Starch and sucrose metabolism in Bacillus cereus HuA4 10
Subsystem of AGORA2 Bacillus cereus HuA4 10, a genome-scale metabolic model of Bacillus cereus HuA4 10, version 2.01. It holds 27 reactions and 28 genes.

1. Alpha-Amylase, Extracellular (Strch1 -> Strch2) (AMY1e)
   8 H2O + starch, structure 1 (1,6-{7[1,4-Glc], 4[1,4-Glc]}) => 8 D-glucose + starch, structure 2 (1,6-{2[1,4-Glc], [1,4-Glc]})  (extracellular space)

2. Oligo-1, 6-Glucosidase (Strch2 ->Strch3), Extracellular (O16G2e)
   H2O + starch, structure 2 (1,6-{2[1,4-Glc], [1,4-Glc]}) => D-glucose + Maltose  (extracellular space)

3. Alpha-Amylase, Extracellular (Glygn2 -> Glygn4) (AMY2e)
   glycogen, structure 2 (glycogenin-1,6-{7[1,4-Glc], 4[1,4-Glc]}) + 8 H2O => 8 D-glucose + glycogen, structure 4 (glycogenin-1,6-{2[1,4-Glc], [1,4-Glc]})  (extracellular space)

4. Oligo-1, 6-Glucosidase (Glygn4 -> Glygn5), Extracellular (O16G1e)
   glycogen, structure 4 (glycogenin-1,6-{2[1,4-Glc], [1,4-Glc]}) + H2O => D-glucose + glycogen, structure 5 (glycogenin-2[1,4-Glc])  (extracellular space)

5. Glucoamylase, Extracellular (Glygn5 -> Malt) (GAMYe)
   glycogen, structure 5 (glycogenin-2[1,4-Glc]) + H2O => Tyr-194 of apo-glycogenin protein (primer for glycogen synthesis) + Maltose  (extracellular space)

6. 1,4-beta-D-Glucan glucohydrolase (BGLA), EC 3.2.1.21
   cellobiose + H2O => 2 D-glucose  (cytosol)
   Genes: IGC_RS22430 or IGC_RS12600 or IGC_RS09015

7. beta-glucosidase (methyl-alpha-D-glucoside) (MADGBG), EC 3.2.1.21
   H2O + alpha-Methyl-D-glucoside <=> D-glucose + methanol  (cytosol)
   Genes: IGC_RS09015 or IGC_RS12600 or IGC_RS22430

8. beta-glucosidase (MBDGBG), EC 3.2.1.21
   H2O + beta-Methylglucoside <=> D-glucose + methanol  (cytosol)
   Genes: IGC_RS22430 or IGC_RS09015 or IGC_RS12600

9. Maltose phosphorylase (MLTP4), EC 2.4.1.8
   Maltose + phosphate <=> beta D-Glucose 1-phosphate + D-glucose  (cytosol)
   Genes: (IGC_RS25055 or IGC_RS25050) and (IGC_RS25055 or IGC_RS25050)

10. alpha,alpha-Trehalose:orthophosphate beta-D-glucosyltransferase (TREGLUDR2), EC 2.4.1.64
   phosphate + Trehalose <=> beta D-Glucose 1-phosphate + D-glucose  (cytosol)
   Genes: (IGC_RS25055 or IGC_RS25050) and (IGC_RS25055 or IGC_RS25050)

11. Sucrose:sucrose 1F-beta-D-fructosyltransferase (S1FBFRCTSLT)
   2 Sucrose <=> 1F-beta-D-Fructosylsucrose + D-glucose  (cytosol)
   Genes: WP_002204501.1 or IGC_RS27620 or IGC_RS04225 or WP_002015597.1

12. Maltodextrin glucosidase (dextrin) (DEXTRINASE), EC 3.2.1.20
   Dextrin + 5 H2O => 6 D-glucose  (cytosol)
   Genes: WP_002151609.1 or IGC_RS07735 or WP_002145963.1

13. glycogen synthase (ADPGlc) (GLCS1), EC 2.4.1.21
   ADP alpha-D-glucoside(2-) => ADP + Glycogen + H+  (cytosol)
   Genes: IGC_RS03275

14. glycogen phosphorylase (GLCP)
   Glycogen + phosphate => D-Glucose 1-phosphate  (cytosol)
   Genes: WP_002145140.1 or IGC_RS03280

15. 3 phospho D glyceroyl phosphate alpha D glucose 1 phosphate 6 phosphotransferase (G16BPSi)
   3-Phospho-D-glyceroyl phosphate + D-Glucose 1-phosphate => 3-Phospho-D-glycerate + Alpha-D-Glucose 1,6-bisphosphate  (cytosol)
   Genes: IGC_RS04645

16. Glucose-1-phosphate cytidylyltransferase (EC 2.7.7.33) (G1PCT)
   CTP + D-Glucose 1-phosphate + H+ <=> CDPglucose + Diphosphate  (cytosol)
   Genes: WP_002146559.1 or IGC_RS11010

17. D Glucose 1 phosphate D glucose 1 phosphate 6 phosphotransferase irreversible (G1PPTi)
   2 D-Glucose 1-phosphate + H+ => Alpha-D-Glucose 1,6-bisphosphate + D-glucose  (cytosol)
   Genes: WP_002145166.1

18. Isomaltose 6-alpha-D-glucanohydrolase (ISOMALT), EC 3.2.1.10
   H2O + Isomaltose, Brachiose => 2 D-glucose  (cytosol)
   Genes: IGC_RS07735 or WP_002145963.1 or WP_002151609.1

19. Maltodextrin glucosidase (maltoheptaose) (MLTG5), EC 3.2.1.1
   H2O + maltoheptaose => D-glucose + Maltohexaose  (cytosol)
   Genes: WP_002151609.1 or IGC_RS07735 or WP_002145963.1

20. Maltodextrin glucosidase (maltohexaose) (MLTG4), EC 3.2.1.1
   H2O + Maltohexaose => D-glucose + maltopentaose  (cytosol)
   Genes: WP_002145963.1 or IGC_RS07735 or WP_002151609.1

21. Maltodextrin glucosidase (maltopentaose) (MLTG3), EC 3.2.1.1
   H2O + maltopentaose => D-glucose + Maltotetraose  (cytosol)
   Genes: WP_002145963.1 or IGC_RS07735 or WP_002151609.1

22. Maltodextrin glucosidase (maltotetraose) (MLTG2), EC 3.2.1.1
   H2O + Maltotetraose => D-glucose + maltotriose  (cytosol)
   Genes: WP_002151609.1 or WP_002145963.1 or IGC_RS07735

23. Maltodextrin Glucosidase (Maltotriose) (MLTG1), EC 3.2.1.20
   H2O + maltotriose => D-glucose + Maltose  (cytosol)
   Genes: WP_002145963.1 or IGC_RS07735 or WP_002151609.1

24. Alpha-Glucosidase (MALT), EC 3.2.1.20
   H2O + Maltose => 2 D-glucose  (cytosol)
   Genes: (WP_002145963.1 or IGC_RS07735 or WP_002151609.1) or IGC_RS26525

25. maltose O-acetyltransferase (MALTATr), EC 2.3.1.79
   Acetyl-CoA + Maltose <=> Acetyl-maltose + CoA  (cytosol)
   Genes: (IGC_RS11070 or IGC_RS04340 or WP_002145367.1 or WP_002146573.1) or (IGC_RS10440 or IGC_RS14880)

26. trehalose-6-phosphate hydrolase (TRE6PH), EC 3.2.1.93
   H2O + alpha,alpha-Trehalose 6-phosphate => D-Glucose 6-phosphate + D-glucose  (cytosol)
   Genes: IGC_RS27460

27. Alpha, Alpha-Trehalase (TREH), EC 3.2.1.28
   H2O + Trehalose => 2 D-glucose  (cytosol)
   Genes: WP_033718465.1